One subsystem of AGORA2 Klebsiella oxytoca 11492 1, a genome-scale metabolic model of Klebsiella oxytoca 11492 1, version 2.01: 18 reactions and 22 genes.
Reactions are grouped by the subsystem they have in other AGORA2 strains.

1. D-Fructose 1-Phosphate D-Glyceraldehyde-3-Phosphate-Lyase, EC 4.1.2.13
   D-Fructose 1-phosphate ⇌ Dihydroxyacetone phosphate + D-Glyceraldehyde  (cytoplasm)
   Genes: O3W_RS0100080 or O3W_RS0113560 or O3W_RS0127055

2. L-fuculose 1-phosphate aldolase, EC 4.1.2.17
   L-Fuculose 1-phosphate ⇌ Dihydroxyacetone phosphate + (S)-lactaldehyde  (cytoplasm)
   Genes: O3W_RS0127280

3. Rhamnulose-1-phosphate aldolase, EC 4.1.2.19
   L-Rhamnulose 1-phosphate ⇌ Dihydroxyacetone phosphate + (S)-lactaldehyde  (cytoplasm)
   Genes: O3W_RS0124460

4. L-fucose isomerase, EC 5.3.1.25
   L-fucose ⇌ L-fuculose  (cytoplasm)
   Genes: O3W_RS0127295

5. L-fuculokinase, EC 2.7.1.51
   ATP + L-fuculose → ADP + L-Fuculose 1-phosphate + H+  (cytoplasm)
   Genes: O3W_RS0127300

6. Hexokinase (D-Mannose:ATP), EC 2.7.1.1, 2.7.1.7
   ATP + D-Mannose → ADP + H+ + D-Mannose 6-phosphate  (cytoplasm)

7. Mannose-6-Phosphate Isomerase, EC 5.3.1.8
   D-Mannose 6-phosphate ⇌ D-Fructose 6-phosphate  (cytoplasm)
   Genes: O3W_RS0129975 or O3W_RS0119220

8. mannitol-1-phosphate 5-dehydrogenase, EC 1.1.1.17
   D-Mannitol 1-phosphate + NAD+ ⇌ D-Fructose 6-phosphate + H+ + NADH  (cytoplasm)
   Genes: O3W_RS0103155

9. sorbitol-6-phosphate dehydrogenase, EC 1.1.1.140
   NAD+ + D-Sorbitol 6-phosphate ⇌ D-Fructose 6-phosphate + H+ + NADH  (cytoplasm)
   Genes: O3W_RS0111955 or O3W_RS0122180

10. Phosphomannomutase, EC 5.4.2.8
   D-Mannose 1-phosphate ⇌ D-Mannose 6-phosphate  (cytoplasm)
   Genes: O3W_RS0119265 or O3W_RS0119215

11. Mannose-1-Phosphate Guanylyltransferase (GDP), EC 2.7.7.22
   GDP + H+ + D-Mannose 1-phosphate → GDP-alpha-D-mannose(2-) + phosphate  (cytoplasm)
   Genes: O3W_RS0119270 or O3W_RS0119220

12. Alpha-galactosidase (EC 3.2.1.22)
   H2O + mannotriose (beta-1,4) ⇌ D-Galactose + Melibiose  (cytoplasm)
   Genes: O3W_RS0111445 or O3W_RS0123625

13. L-rhamnose isomerase, EC 5.3.1.14
   L-Rhamnose ⇌ L-Rhamnulose  (cytoplasm)
   Genes: O3W_RS0124465

14. rhamnulokinase, EC 2.7.1.5
   ATP + L-Rhamnulose → ADP + H+ + L-Rhamnulose 1-phosphate  (cytoplasm)
   Genes: O3W_RS0124470

15. D-Sorbitol Dehydrogenase (D-Fructose Producing), EC 1.1.1.14, 1.1.1.15
   NAD+ + D-glucitol → D-Fructose + H+ + NADH  (cytoplasm)
   Genes: O3W_RS0120415

16. Hexokinase (D-Fructose:ATP), EC 2.7.1.1, 2.7.1.4
   ATP + D-Fructose → ADP + D-Fructose 6-phosphate + H+  (cytoplasm)

17. xylose isomerase, EC 5.3.1.5
   D-glucose ⇌ D-Fructose  (cytoplasm)
   Genes: O3W_RS0103910

18. L-sorbose 1-phosphate reductase, EC 1.1.1.-
   NADPH + L-Sorbose 1-phosphate ⇌ NADP+ + D-Sorbitol 6-phosphate  (cytoplasm)
   Genes: O3W_RS0111980

Genes: O3W_RS0100080, O3W_RS0113560, O3W_RS0127055, O3W_RS0127295, O3W_RS0127300, O3W_RS0127280, O3W_RS0103155, O3W_RS0119270, O3W_RS0119220, O3W_RS0129975, O3W_RS0111445, O3W_RS0123625, O3W_RS0119265, O3W_RS0119215, O3W_RS0124465, O3W_RS0124470, O3W_RS0124460, O3W_RS0120415, O3W_RS0111955, O3W_RS0122180, O3W_RS0111980, O3W_RS0103910

Subsystem: Fructose and mannose metabolism